1_base (AuReMe/MeneVal): L-arginine biosynthesis IV (archaebacteria)
Organism: an organism or community that the file does not name
6 reactions and 11 genes.

reaction | equation | compartment | EC | gene rule | PMID
Carbamoyl-phosphate synthase | 2 ATP + hydrogencarbonate + L-glutamine + H2O → L-glutamate + carbamoyl phosphate + 2 ADP + phosphate + 2 H+ | cytosol | - | (c0040) or (c0041) | -
Ornithine carbamoyltransferase | L-ornithine + carbamoyl phosphate ⇌ H+ + L-citrulline + phosphate | cytosol | - | (c5348 and c5353) or (c3448) or (c5353) or (c5348) | -
Argininosuccinate synthase | L-aspartate + ATP + L-citrulline → L-arginino-succinate + diphosphate + AMP + H+ | cytosol | - | c3929 | -
Argininosuccinate lyase | L-arginino-succinate ⇌ fumarate + L-arginine | cytosol | - | (c4990) or (c4919) | -
Acetylornithine aminotransferase | an [amino-group carrier protein]-C-terminal-γ-(L-ornithyl)-L-glutamate + 2-oxoglutarate ⇌ L-glutamate + an [amino-group carrier protein]-C-terminal-γ-(L-glutamate 5-semialdehyde-2-yl)-L-glutamate | cytosol | - | (c2148) or (c4134) | -
Acetylglutamate kinase | ATP + an [amino-group carrier protein]-C-terminal-γ-(L-glutamyl)-L-glutamate → an [amino-group carrier protein]-C-terminal-γ-(5-phospho-L-glutamyl)-L-glutamate + ADP | cytosol | - | c4918 | -

Genes: c4990, c4919, c3929, c0040, c0041, c5348, c5353, c3448, c4918, c2148, c4134